# Cardiolipin Biosynthesis CL(i-14:0/i-17:0/i-14:0/i-15:0) (SMP0063381, PW064340)

Organism: Homo sapiens
Category: Disease

## Summary
Cardiolipin (CL) is an important component of the inner mitochondrial membrane where it constitutes about 20% of the total lipid composition. It is essential for the optimal function of numerous enzymes that are involved in mitochondrial energy metabolism. (Wikipedia) Cardiolipin biosynthesis occurs mainly in the mitochondria, but there also exists an alternative synthesis route for CDP-diacylglycerol that takes place in the endoplasmic reticulum. This second route may supplement this pathway. All membrane-localized enzymes are coloured dark green in the image. First, dihydroxyacetone phosphate (or glycerone phosphate) from glycolysis is used by the cytosolic enzyme glycerol-3-phosphate dehydrogenase [NAD(+)] to synthesize sn-glycerol 3-phosphate. Second, the mitochondrial outer membrane enzyme glycerol-3-phosphate acyltransferase esterifies an acyl-group to the sn-1 position of sn-glycerol 3-phosphate to form 1-acyl-sn-glycerol 3-phosphate (lysophosphatidic acid or LPA). Third, the enzyme 1-acyl-sn-glycerol-3-phosphate acyltransferase converts LPA into phosphatidic acid (PA or 1,2-diacyl-sn-glycerol 3-phosphate) by esterifying an acyl-group to the sn-2 position of the glycerol backbone. PA is then transferred to the inner mitochondrial membrane to continue cardiolipin synthesis. Fourth, magnesium-dependent phosphatidate cytidylyltransferase catalyzes the conversion of PA into CDP-diacylglycerol. Fifth, CDP-diacylglycerol--glycerol-3-phosphate 3-phosphatidyltransferase synthesizes phosphatidylglycerophosphate (PGP). Sixth, phosphatidylglycerophosphatase and protein-tyrosine phosphatase dephosphorylates PGP to form phosphatidylglycerol (PG). Last, cardiolipin synthase catalyzes the synthesis of cardiolipin by transferring a phosphatidyl group from a second CDP-diacylglycerol to PG. It requires a divalent metal cation cofactor. Newly synthesized cardiolipins undergo remodeling, a process carried out by the enzyme tafazzin. A mutated tafazzin gene disrupts this post-synthetic remodeling and causes Barth syndrome (BTHS), an X-linked human disease (PMID: 16973164). BTHS patients seem to lack acyl specificity and consequently, many potential cardiolipin species can exist (PMID: 16226238).

## Reactions
1. NADH + Dihydroxyacetone phosphate + Hydrogen Ion => NAD + Glycerol 3-phosphate; catalyst: Glycerol-3-phosphate dehydrogenase [NAD(+)], cytoplasmic (GPD1)
2. Isotetradecanoyl-CoA + Glycerol 3-phosphate => Coenzyme A + LPA(i-14:0/0:0); catalyst: Glycerol-3-phosphate acyltransferase 1, mitochondrial (GPAM)
3. LPA(i-14:0/0:0) + Isoheptadecanoyl-CoA => Coenzyme A + PA(i-14:0/i-17:0); catalyst: 1-acyl-sn-glycerol-3-phosphate acyltransferase epsilon (AGPAT5)
4. Cytidine triphosphate + PA(i-14:0/i-17:0) => CDP-DG(i-14:0/i-17:0) + Pyrophosphate; catalyst: Phosphatidate cytidylyltransferase 2 (CDS2); EC 2.7.7.41
5. CDP-DG(i-14:0/i-17:0) + Glycerol 3-phosphate => Cytidine monophosphate + PGP(i-14:0/i-17:0); catalyst: CDP-diacylglycerol--glycerol-3-phosphate 3-phosphatidyltransferase, mitochondrial (PGS1); EC 2.7.8.5
6. PGP(i-14:0/i-17:0) + Water => PG(i-14:0/i-17:0) + Phosphate; catalyst: Phosphatidylglycerophosphatase and protein-tyrosine phosphatase 1 (PTPMT1)
7. CDP-DG(i-14:0/i-15:0) + PG(i-14:0/i-17:0) => Cytidine monophosphate + CL(i-14:0/i-17:0/i-14:0/i-15:0); catalyst: Cardiolipin synthase (CRLS1)

## Linked pathways
Glycolysis via Dihydroxyacetone phosphate

## Proteins
Phosphatidate cytidylyltransferase 2 (CDS2, O95674); Cardiolipin synthase (CRLS1, Q9UJA2); CDP-diacylglycerol--glycerol-3-phosphate 3-phosphatidyltransferase, mitochondrial (PGS1, Q32NB8); Glycerol-3-phosphate acyltransferase 1, mitochondrial (GPAM, Q9HCL2); Glycerol-3-phosphate dehydrogenase [NAD(+)], cytoplasmic (GPD1, P21695); Phosphatidylglycerophosphatase and protein-tyrosine phosphatase 1 (PTPMT1, Q8WUK0); 1-acyl-sn-glycerol-3-phosphate acyltransferase epsilon (AGPAT5, Q9NUQ2)

## Metabolites
CDP-DG(i-14:0/i-15:0); CDP-DG(i-14:0/i-17:0); CL(i-14:0/i-17:0/i-14:0/i-15:0); Coenzyme A; Cytidine monophosphate; Cytidine triphosphate; Dihydroxyacetone phosphate; Glycerol 3-phosphate; Hydrogen Ion; Isoheptadecanoyl-CoA; Isotetradecanoyl-CoA; LPA(i-14:0/0:0); NAD; NADH; PA(i-14:0/i-17:0); PG(i-14:0/i-17:0); PGP(i-14:0/i-17:0); Phosphate; Pyrophosphate; Water

## References
PMID 16678169, PMID 21173190, PMID 22409430, PMID 18238778, PMID 16460752, PMID 24549054, PMID 7772607, PMID 14702039, PMID 17974005